One subsystem of agita_genomic (mishakula-group/Dechloromonas_agitata_GSM), a genome-scale metabolic model of an organism or community that the file does not name: 3 reactions and 1 gene.

- 8 H+-c0 + Nitrite-c0 + 6 Cytochrome c2+-c0 => 2 H2O-c0 + 6 Cytochrome c3+-c0 + NH3-c0 in the cytosol. ammonia:ferricytochrome-c oxidoreductase (EC 1.7.2.2), encoded by NZ_KI912532_1_946801_945485.
- 2 H+-c0 [cytosol] + Nitrite-c0 [cytosol] + 3 methymenaquinol 7 [extracellular] => 2 H2O-c0 [cytosol] + NH3-c0 [cytosol] + 3 methylmenaquinone 7 [extracellular]. Nitrite Reductase (EC 1.7.2.2), encoded by NZ_KI912532_1_946801_945485.
- 2 H+-c0 [cytosol] + Nitrite-c0 [cytosol] + 3 mql7 [extracellular] => 2 H2O-c0 [cytosol] + NH3-c0 [cytosol] + 3 Menaquinone 7-e0 [extracellular]. Nitrite Reductase (EC 1.7.2.2), encoded by NZ_KI912532_1_946801_945485.

Subsystem: nitrate reduction IV (dissimilatory)